AGORA2 Edwardsiella tarda NBRC 105688: CoA synthesis
Organism: Edwardsiella tarda NBRC 105688
13 reactions and 17 genes.

reaction | equation | compartment | EC | gene rule | PMID
ATP:Pantothenate 4-Phosphotransferase | ATP + pantetheine <-> ADP + H+ + Pantetheine 4-phosphate | cytosol | 2.7.1.33 | ET1_RS16355 | -
Phosphopantetheine Adenylyltransferase (Ec 2.7.7.3) | ATP + H+ + Pantetheine 4-phosphate -> Dephospho-CoA + Diphosphate | cytosol | - | ET1_RS14375 | -
Dephospho Coenzyme A Kinase | ATP + Dephospho-CoA -> ADP + CoA + H+ | cytosol | 2.7.1.24 | ET1_RS06900 or WP_005294869.1 | -
2 dehydropantoate formaldehyde lyase 3 methyl 2 oxobutanoate forming | 2-Dehydropantoate <-> 3-methyl-2-oxobutanoate + formaldehyde | cytosol | - | ET1_RS16240 | -
3-methyl-2-oxobutanoate hydroxymethyltransferase | 3-methyl-2-oxobutanoate + H2O + 5,10-Methylenetetrahydrofolate -> 2-Dehydropantoate + 5,6,7,8-Tetrahydrofolate | cytosol | 2.1.2.11 | (ET1_RS07075 or panB) or ET1_RS16240 | -
2 dehydropantoate 2 reductase | 2-Dehydropantoate + H+ + NADPH <-> NADP+ + (R)-Pantoate | cytosol | 1.1.1.169 | (ET1_RS14490 or WP_005290133.1) or (ET1_RS13670 or panE) or (panE or ET1_RS13670) | -
pantothenate synthase | beta-alanine + ATP + (R)-Pantoate -> AMP + H+ + (R)-Pantothenate + Diphosphate | cytosol | 6.3.2.1 | ET1_RS07070 or WP_005282802.1 | -
Pantothenate Kinase | ATP + (R)-Pantothenate -> D-4-Phosphopantothenate + ADP + H+ | cytosol | 2.7.1.33 | ET1_RS16355 or ET1_RS16355 | -
Phosphopantothenate-Cysteine Ligase | D-4-Phosphopantothenate + ATP + L-cysteine -> N-((R)-4-Phosphopantothenoyl)-L-cysteine + AMP + H+ + Diphosphate | cytosol | 6.3.2.-, 6.3.2.5 | ET1_RS14350 | -
Phosphopantothenoylcysteine Decarboxylase | N-((R)-4-Phosphopantothenoyl)-L-cysteine + H+ -> CO2 + Pantetheine 4-phosphate | cytosol | 4.1.1.36 | ET1_RS14350 and (ET1_RS14350 or WP_005290055.1) | -
(R)-4-Phosphopantothenate:L-Cysteine Ligase Ec:6.3.2.5 | D-4-Phosphopantothenate + CTP + L-cysteine -> N-((R)-4-Phosphopantothenoyl)-L-cysteine + CMP + H+ + Diphosphate | cytosol | 6.3.2.5 | ET1_RS14350 | -
acyl-carrier protein synthase | apoprotein + CoA -> acyl carrier protein + H+ + adenosine 3,5-bismonophosphate(4-) | cytosol | 2.7.8.7 | ET1_RS08065 | -
[acyl-carrier-protein] phosphodiesterase | acyl carrier protein + H2O -> apoprotein + H+ + Pantetheine 4-phosphate | cytosol | 3.1.4.14 | ET1_RS13560 | -

Genes: ET1_RS16240, ET1_RS08065, ET1_RS13560, ET1_RS06900, WP_005294869.1, ET1_RS14490, WP_005290133.1, ET1_RS13670, panE, ET1_RS07075, panB, ET1_RS07070, WP_005282802.1, ET1_RS16355, ET1_RS14350, WP_005290055.1, ET1_RS14375